Tyrosine, Tryptophan, and Phenylalanine Metabolism in Escherichia coli (genome 562.61704)
Subsystem of BiGGr 562_61704, a genome-scale metabolic model of Escherichia coli (genome 562.61704). It holds 24 reactions and 24 genes.
The model file names no subsystems; reactions are grouped by the subsystem or pathway that their identifiers have in BiGG, VMH, KEGG or MetaCyc, so a group may be only a fragment of its pathway.

reaction | equation | compartment | EC | gene rule | PMID
3-deoxy-D-arabino-heptulosonate 7-phosphate synthetase | D-erythrose 4-phosphate(2-) + H2O + phosphonatoenolpyruvate => 7-phospho-2-dehydro-3-deoxy-D-arabino-heptonate + phosphate | cytosol | 2.5.1.54 | DLCMBDNF_01220 or DLCMBDNF_03320 or DLCMBDNF_02324 | -
3-dehydroquinate synthase | 7-phospho-2-dehydro-3-deoxy-D-arabino-heptonate => 3-dehydroquinate + phosphate | cytosol | 4.2.3.4 | DLCMBDNF_00389 | -
3-dehydroquinate dehydratase, irreversible | 3-dehydroquinate => 3-dehydroshikimate + H2O | cytosol | 4.2.1.10 | DLCMBDNF_02336 | -
shikimate dehydrogenase | 3-dehydroshikimate + hydron + NADPH(4-) <=> NADP(3-) + shikimate | cytosol | 1.1.1.25, 1.1.1.282 | DLCMBDNF_00483 or DLCMBDNF_02337 | -
Quinate dehydrogenase (NADP) | NADP(3-) + (-)-quinic acid => 3-dehydroquinate + 2 hydron + NADPH(4-) | cytosol | - | DLCMBDNF_02337 | -
indole-3-glycerol-phosphate synthase | 1-(2-carboxylatophenylamino)-1-deoxy-D-ribulose 5-phosphate(3-) + hydron => (1S,2R)-1-C-(indol-3-yl)glycerol 3-phosphate(2-) + CO2 + H2O | cytosol | 4.1.1.48 | DLCMBDNF_02772 | -
tryptophan synthase (indoleglycerol phosphate) | (1S,2R)-1-C-(indol-3-yl)glycerol 3-phosphate(2-) => glyceraldehyde 3-phosphate(2-) + 3H-indole | cytosol | 4.1.2.8, 4.2.1.20 | DLCMBDNF_02774 and DLCMBDNF_02773 | -
Tryptophanase (L-tryptophan) | H2O + L-tryptophan zwitterion <=> 3H-indole + ammonium + pyruvate | cytosol | 4.1.99.1 | DLCMBDNF_04899 | -
tryptophan synthase (indole) | 3H-indole + L-serine => H2O + L-tryptophan zwitterion | cytosol | 4.2.1.122, 4.2.1.20 | DLCMBDNF_02774 and DLCMBDNF_02773 | -
tryptophan synthase (indoleglycerol phosphate) | (1S,2R)-1-C-(indol-3-yl)glycerol 3-phosphate(2-) + L-serine => glyceraldehyde 3-phosphate(2-) + H2O + L-tryptophan zwitterion | cytosol | 4.2.1.20 | DLCMBDNF_02774 and DLCMBDNF_02773 | -
prephenate dehydratase | hydron + prephenate(2-) => CO2 + H2O + keto-phenylpyruvate | cytosol | 4.2.1.51, 4.2.1.91 | DLCMBDNF_01222 | -
phenylalanine transaminase | 2-oxoglutarate(2-) + L-phenylalanine zwitterion <=> L-glutamate(1-) + keto-phenylpyruvate | cytosol | 2.6.1.1, 2.6.1.5, 2.6.1.57 | DLCMBDNF_04528 or DLCMBDNF_03109 or DLCMBDNF_04836 | -
tyrosine transaminase | 2-oxoglutarate(2-) + L-tyrosine <=> 3-(4-hydroxyphenyl)pyruvate + L-glutamate(1-) | cytosol | 2.6.1.1, 2.6.1.5, 2.6.1.57 | DLCMBDNF_04528 or DLCMBDNF_03109 or DLCMBDNF_04836 | -
shikimate kinase | ATP(4-) + shikimate => ADP(3-) + hydron + 3-phosphonatoshikimate(3-) | cytosol | 2.7.1.71 | DLCMBDNF_00388 or DLCMBDNF_03663 | -
3-phosphoshikimate 1-carboxyvinyltransferase | phosphonatoenolpyruvate + 3-phosphonatoshikimate(3-) <=> 5-O-(1-carboxylatovinyl)-3-phosphonatoshikimate + phosphate | cytosol | 2.5.1.19 | DLCMBDNF_03129 | -
chorismate synthase | 5-O-(1-carboxylatovinyl)-3-phosphonatoshikimate => chorismate(2-) + phosphate | cytosol | 4.2.3.5 | DLCMBDNF_01526 | -
anthranilate synthase | chorismate(2-) + L-glutamine => anthranilate + L-glutamate(1-) + hydron + pyruvate | cytosol | 4.1.3.27 | DLCMBDNF_02771 and DLCMBDNF_02770 | -
anthranilate phosphoribosyltransferase | anthranilate + 5-O-phosphonato-alpha-D-ribofuranosyl diphosphate(5-) => diphosphate(3-) + N-(5-phosphonato-beta-D-ribosyl)anthranilate | cytosol | 2.4.2.18 | DLCMBDNF_02771 | -
phosphoribosylanthranilate isomerase (irreversible) | N-(5-phosphonato-beta-D-ribosyl)anthranilate => 1-(2-carboxylatophenylamino)-1-deoxy-D-ribulose 5-phosphate(3-) | cytosol | 5.3.1.24 | DLCMBDNF_02772 | -
acetyl-CoA:anthranilate acetyltransferase | acetyl-CoA(4-) + anthranilate => N-acetylanthranilate + coenzyme A(4-) | cytosol | - | DLCMBDNF_02597 | -
chorismate mutase | chorismate(2-) => prephenate(2-) | cytosol | 5.4.99.5 | DLCMBDNF_01222 or DLCMBDNF_01221 | -
prephenate dehydrogenase | NAD(1-) + prephenate(2-) => 3-(4-hydroxyphenyl)pyruvate + CO2 + NADH(2-) | cytosol | 1.3.1.12 | DLCMBDNF_01221 | -
phospho-L-tyrosine phosphatase (periplasmic) | H2O + O(4)-phosphonatotyrosine(2-) => phosphate + L-tyrosine | periplasm | - | DLCMBDNF_04526 | -
Quinate dehydrogenase | NAD(1-) + (-)-quinic acid => 3-dehydroquinate + 2 hydron + NADH(2-) | cytosol | 1.1.1.24, 1.1.1.282 | DLCMBDNF_02337 | -